Path2Models BMID000000141941: genome-scale metabolic model of Vibrio anguillarum (strain ATCC 68554 / 775)
Generated automatically from KEGG and MetaCyc with the SuBliMinaL Toolbox for the Path2Models project (PMID 24180668). The file also holds 999 placeholder transport steps without genes, one for each metabolite, which are not listed.

The model has 1057 reactions, 1940 metabolites and 673 genes. Metabolites by compartment: intracellular 954, extracellular 953, biomass 33.
The model assigns no subsystems; reactions are grouped by the KEGG pathway of their KEGG reaction, so a group may be only a fragment of its pathway. Arrows are two-way because the pipeline did not curate directions.

Subsystems (reactions, genes):
- Purine metabolism: 91, 79
- Pyrimidine metabolism: 70, 55
- Arginine and proline metabolism: 46, 39
- Glycine, serine and threonine metabolism: 39, 40
- Pyruvate metabolism: 38, 55
- Amino sugar and nucleotide sugar metabolism: 38, 43
- Glycolysis / Gluconeogenesis: 35, 42
- Cysteine and methionine metabolism: 33, 25
- Phenylalanine, tyrosine and tryptophan biosynthesis: 32, 21
- Fatty acid degradation: 31, 9
- Alanine, aspartate and glutamate metabolism: 30, 33
- Fatty acid biosynthesis: 29, 18
- Ubiquinone and other terpenoid-quinone biosynthesis: 29, 21
- Porphyrin and chlorophyll metabolism: 29, 24
- Citrate cycle (TCA cycle): 26, 40
- Starch and sucrose metabolism: 26, 25
- Carbon fixation pathways in prokaryotes: 26, 55
- One carbon pool by folate: 26, 17
- Folate biosynthesis: 26, 18
- Fatty acid elongation: 25, 10
- Valine, leucine and isoleucine biosynthesis: 24, 16
- Pentose phosphate pathway: 23, 22
- Galactose metabolism: 23, 11
- Glycerophospholipid metabolism: 22, 22
- Aminoacyl-tRNA biosynthesis: 22, 25
- Methane metabolism: 21, 33
- Glyoxylate and dicarboxylate metabolism: 21, 22
- Carbon fixation in photosynthetic organisms: 20, 22
- Lipopolysaccharide biosynthesis: 20, 18
- Reactions with no subsystem: 19, 43
- Pantothenate and CoA biosynthesis: 19, 20
- Propanoate metabolism: 18, 19
- Nitrogen metabolism: 18, 17
- Valine, leucine and isoleucine degradation: 17, 15
- Nicotinate and nicotinamide metabolism: 17, 16
- Fructose and mannose metabolism: 16, 20
- Butanoate metabolism: 16, 27
- Terpenoid backbone biosynthesis: 16, 11
- Lysine biosynthesis: 15, 17
- Histidine metabolism: 15, 13
- Biotin metabolism: 15, 14
- Peptidoglycan biosynthesis: 14, 11
- Sulfur metabolism: 13, 14
- Inositol phosphate metabolism: 12, 8
- Phenylalanine metabolism: 12, 12
- Biosynthesis of unsaturated fatty acids: 11, 15
- Tyrosine metabolism: 11, 11
- Glycerolipid metabolism: 11, 11
- Riboflavin metabolism: 11, 8
- Vitamin B6 metabolism: 11, 7
- Thiamine metabolism: 10, 8
- Pentose and glucuronate interconversions: 9, 10
- Glutathione metabolism: 9, 11
- Cyanoamino acid metabolism: 8, 6
- Selenocompound metabolism: 8, 8
- D-Glutamine and D-glutamate metabolism: 7, 11
- Streptomycin biosynthesis: 7, 7
- Ascorbate and aldarate metabolism: 6, 9
- Taurine and hypotaurine metabolism: 6, 13
- C5-Branched dibasic acid metabolism: 6, 12
- Lysine degradation: 5, 5
- Geraniol degradation: 5, 5
- beta-Alanine metabolism: 5, 5
- Tryptophan metabolism: 4, 4
- Benzoate degradation: 4, 5
- Polyketide sugar unit biosynthesis: 4, 4
- Lipoic acid metabolism: 4, 2
- Biosynthesis of siderophore group nonribosomal peptides: 3, 4
- Glucosinolate biosynthesis: 3, 3
- Styrene degradation: 3, 3
- alpha-Linolenic acid metabolism: 3, 2
- Sphingolipid metabolism: 3, 2
- Nitrotoluene degradation: 3, 3
- Aminobenzoate degradation: 2, 3
- Novobiocin biosynthesis: 2, 4
- Isoquinoline alkaloid biosynthesis: 2, 3
- Tropane, piperidine and pyridine alkaloid biosynthesis: 2, 3
- D-Alanine metabolism: 2, 4
- Chloroalkane and chloroalkene degradation: 2, 2
- Naphthalene degradation: 2, 2
- Butirosin and neomycin biosynthesis: 2, 1
- Limonene and pinene degradation: 2, 2
- Caprolactam degradation: 2, 2
- Glycosphingolipid biosynthesis - ganglio series: 2, 2
- Retinol metabolism: 2, 1
- Glycosaminoglycan degradation: 2, 2
- Dioxin degradation: 1, 1
- Xylene degradation: 1, 1
- Benzoxazinoid biosynthesis: 1, 1
- Biosynthesis of vancomycin group antibiotics: 1, 1
- Tetracycline biosynthesis: 1, 4
- Aflatoxin biosynthesis: 1, 4
- Biosynthesis of type II polyketide products: 1, 1
- Zeatin biosynthesis: 1, 1
- Phenylpropanoid biosynthesis: 1, 1
- Biosynthesis of ansamycins: 1, 1
- Phosphonate and phosphinate metabolism: 1, 1
- Ethylbenzene degradation: 1, 2
- Toluene degradation: 1, 1

Biomass reaction BIOMASS_REACTION: glycine + L-tyrosine zwitterion + L-aspartate(1-) + L-lysinium(1+) + L-threonine zwitterion + L-isoleucine zwitterion + L-leucine zwitterion + L-valine zwitterion + L-argininium(1+) + L-asparagine zwitterion + glutamate(1-) + L-glutamine zwitterion + L-proline + L-histidine zwitterion + L-alanine zwitterion + L-serine + L-cysteine zwitterion + L-methionine zwitterion + L-phenylalanine + L-tryptophan zwitterion + AMP + GMP(3-) + CMP + UMP(2-) + dAMP + dGMP(2-) + dCMP(2-) + dTMP + glycogen + ATP => ADP + phosphate + biomass